Lactobacillus acetotolerans strain UBA5347 (Tjmoutinho/Lactobacillus), a genome-scale metabolic model of Lactobacillus acetotolerans: subsystems with one or two reactions
The model file names no subsystems; reactions are grouped by the subsystem or pathway that their identifiers have in BiGG, VMH, KEGG or MetaCyc, so a group may be only a fragment of its pathway.

Methane metabolism
1. ATP:D-fructose-6-phosphate 1-phosphotransferase (rxn00545_c), EC 2.7.1.11
   ATP + D-fructose-6-phosphate <-> ADP + H+ + D-fructose-1,6-bisphosphate  (cytosol)
   Genes: 1600_._20_._peg_._244 or (1600_._20_._peg_._94 or 1600_._20_._peg_._95)
2. D-fructose-1,6-bisphosphate D-glyceraldehyde-3-phosphate-lyase (glycerone-phosphate-forming) (rxn00786_c), EC 4.1.2.13
   D-fructose-1,6-bisphosphate <-> Glycerone-phosphate + Glyceraldehyde3-phosphate  (cytosol)
   Genes: 1600_._20_._peg_._830

(aminomethyl)phosphonate degradation
1. diphosphate phosphohydrolase (rxn00001_c), EC 3.6.1.1
   H2O + PPi -> 2 Phosphate + H+  (cytosol)
   Genes: 1600_._20_._peg_._119

Vitamin B6 metabolism
1. D-erythrose 4-phosphate:NAD+ oxidoreductase (rxn01331_c), EC 1.2.1.72
   H2O + NAD + D-Erythrose4-phosphate -> NADH + 2 H+ + 4-Phosphoerythronate  (cytosol)
   Genes: 1600_._20_._peg_._533
2. Pyridoxal 5-phosphate synthase (rxn05144_c)
   L-Glutamine + Glyceraldehyde3-phosphate + D-Ribulose5-phosphate -> 3 H2O + Phosphate + Pyridoxal phosphate + L-Glutamate + H+  (cytosol)

beta-Alanine metabolism
1. N-Acetyl-beta-alanine amidohydrolase (rxn00658_c), EC 3.5.1.21
   H2O + N-Acetyl-beta-alanine <-> Acetate + beta-Alanine  (cytosol)
   Genes: 1600_._20_._peg_._1366

Phosphonate and phosphinate metabolism
1. CTP:ethanolamine-phosphate cytidylyltransferase (rxn02961_c), EC 2.7.7.14
   CTP + Ciliatine <-> PPi + H+ + CMPciliatine  (cytosol)
   Genes: 1600_._20_._peg_._799

Taurine and hypotaurine metabolism
1. ATP:acetate phosphotransferase (rxn00225_c), EC 2.7.2.1, 2.7.2.15
   ATP + Acetate <-> ADP + Acetylphosphate  (cytosol)
   Genes: 1600_._20_._peg_._760
2. acetyl-CoA:phosphate acetyltransferase (rxn00173_c), EC 2.3.1.8
   Phosphate + Acetyl-CoA <-> CoA + Acetylphosphate  (cytosol)
   Genes: 1600_._20_._peg_._540

pyruvate fermentation to opines
1. N-(D-1-carboxyethyl)-beta-alanine:NAD+ oxidoreductase (beta-alanine-forming) (rxn00655_c), EC 1.5.1.26
   H2O + NAD + beta-Alanopine <-> NADH + Pyruvate + H+ + beta-Alanine  (cytosol)
   Genes: 1600_._20_._peg_._399

Phenylalanine metabolism
1. acetaldehyde:NAD+ oxidoreductase (CoA-acetylating) (rxn00171_c), EC 1.2.1.10
   NAD + CoA + Acetaldehyde <-> NADH + Acetyl-CoA + H+  (cytosol)
   Genes: 1600_._20_._peg_._560

Fatty Acid Degradation
1. Acetyl-CoA:acetyl-CoA C-acetyltransferase (rxn00178_c), EC 2.3.1.9
   2 Acetyl-CoA <-> CoA + Acetoacetyl-CoA  (cytosol)
   Genes: 1600_._20_._peg_._54 or 1600_._20_._peg_._54
2. primary_alcohol:NAD+ oxidoreductase (rxn05871_c), EC 1.1.1.1, 1.1.1.71
   NAD + 1-Alcohol <-> NADH + H+ + RCHO  (cytosol)
   Genes: 1600_._20_._peg_._560

Sphingolipid metabolism
1. Sphingomyelin cholinephosphohydrolase (rxn01844_c), EC 3.1.4.12
   H2O + Sphingomyelin <-> H+ + Ceramide + Phosphocholine  (cytosol)
   Genes: 1600_._20_._peg_._247

fructan biosynthesis
1. sucrose:sucrose 1'-beta-D-fructosyltransferase (rxn00012_c), EC 2.4.1.99
   2 Sucrose <-> D-Glucose + 1F-beta-D-Fructosylsucrose  (cytosol)
   Genes: 1600_._20_._peg_._577 or 1600_._20_._peg_._603

glycerol degradation I
1. glycerol transport in/out via diffusion reversible (rxn05581_c)
   Glycerol [cytosol] <-> Glycerol [extracellular]
   Genes: 1600_._20_._peg_._1118

citrate lyase activation
1. ATP:3'-dephospho-CoA 5-triphosphoribosyltransferase (rxn09320_c), EC 2.4.2.52, 2.7.8.25
   ATP + Dephospho-CoA <-> Adenine + 2'-(5''-triphosphoribosyl)-3'-dephospho-CoA  (cytosol)
   Genes: 1600_._20_._peg_._362

Clavulanic acid biosynthesis
1. rxn03762 (rxn03762_c), EC 2.5.1.66
   L-Arginine + Glyceraldehyde3-phosphate <-> Phosphate + H+ + L-N2-(2-Carboxyethyl)arginine  (cytosol)
   Genes: 1600_._20_._peg_._448

Riboflavin metabolism
1. ATP:riboflavin 5'-phosphotransferase (rxn00392_c), EC 2.7.1.26
   ATP + Riboflavin <-> ADP + FMN + H+  (cytosol)
   Genes: 1600_._20_._peg_._432 and 1600_._20_._peg_._432
2. ATP:FMN adenylyltransferase (rxn00122_c), EC 2.7.7.2
   ATP + FMN -> PPi + FAD  (cytosol)
   Genes: 1600_._20_._peg_._432 and 1600_._20_._peg_._432

Carbon fixation in photosynthetic organisms
1. Sedoheptulose 1,7-bisphosphate D-glyceraldehyde-3-phosphate-lyase (rxn01334_c), EC 4.1.2.-, 4.1.2.13
   Sedoheptulose 1,7-bisphosphate <-> Glycerone-phosphate + D-Erythrose4-phosphate  (cytosol)
   Genes: 1600_._20_._peg_._830
2. D-fructose-6-phosphate D-erythrose-4-phosphate-lyase (adding phosphate; acetyl-phosphate-forming) (rxn00548_c), EC 4.1.2.22
   Phosphate + D-fructose-6-phosphate -> H2O + Acetylphosphate + D-Erythrose4-phosphate  (cytosol)
   Genes: 1600_._20_._peg_._1287

Synthesis and degradation of ketone bodies
1. acetyl-CoA:acetoacetyl-CoA C-acetyltransferase (thioester-hydrolysing, carboxymethyl-forming) (rxn01454_c), EC 2.3.3.10, 4.1.3.5
   H2O + Acetyl-CoA + Acetoacetyl-CoA -> CoA + H+ + HMG-CoA  (cytosol)
   Genes: 1600_._20_._peg_._52

Ether lipid metabolism
1. rxn07261 (rxn07261_c), EC 2.7.8.1
   CMP + 2 H+ + Plasmenylethanolamine <-> CDPethanolamine + 1-Alkenyl-2-acylglycerol  (cytosol)
   Genes: 1600_._20_._peg_._664
2. CDPethanolamine:1-alkyl-2-acylglycerol ethanolaminephosphotransferase (rxn07100_c), EC 2.7.8.1
   CDPethanolamine + 1-Alkyl-2-acylglycerol <-> CMP + 2 H+ + 1-Alkyl-2-acylglycerophosphoethanolamine  (cytosol)
   Genes: 1600_._20_._peg_._664

Lysine degradation
1. 6-Amino-2-oxohexanoate cyclation (rxn02916_c)
   2-Oxo-6-aminocaproate -> H2O + H+ + delta1-Piperideine-2-carboxylate  (cytosol)
2. N2-(D-1-carboxylethyl)-L-lysine:NADP+ oxidoreductase (L-lysine-forming) (rxn00314_c), EC 1.5.1.16
   H2O + NADP + Lysopine <-> NADPH + Pyruvate + L-Lysine + H+  (cytosol)
   Genes: 1600_._20_._peg_._491

Flavone and flavonol biosynthesis
1. S-Adenosyl-L-methionine:5,7,4'-trihydroxyflavone 4'-O-methyltransferase (rxn02548_c), EC 2.1.1.75
   S-Adenosyl-L-methionine + Apigenin <-> S-Adenosyl-homocysteine + H+ + Acacetin  (cytosol)
   Genes: 1600_._20_._peg_._67

Butanoate metabolism
1. (R)-Acetoin racemase (rxn02115_c), EC 5.1.2.4
   ACTN <-> (S)-Acetoin  (cytosol)
   Genes: 1600_._20_._peg_._280

Streptomycin biosynthesis
1. ATP:streptomycin 6-phosphotransferase (rxn01593_c), EC 2.7.1.72
   ATP + Streptomycin <-> ADP + Streptomycin 6-phosphate  (cytosol)
   Genes: 1600_._20_._peg_._94 or 1600_._20_._peg_._95

rubber biosynthesis
1. Farnesyl diphosphate:Isopentenyl diphosphate farnesyl cistransferase (rxn03843_c), EC 2.5.1.-
   Isopentenyldiphosphate + Farnesyldiphosphate -> PPi + H+ + trans,trans,cis-Geranylgeranyl diphosphate  (cytosol)
   Genes: 1600_._20_._peg_._75

Nitrogen metabolism
1. nitrite:NADP+ oxidoreductase (rxn00572_c), EC 1.7.1.2, 1.7.1.3
   H2O + NADP + Nitrite <-> NADPH + H+ + Nitrate  (cytosol)
   Genes: 1600_._20_._peg_._340

sophoraflavanone G biosynthesis
1. dimethylallyl-diphosphate:leachianone-G 2''-dimethylallyltransferase (rxn14090_c), EC 2.5.1.71
   DMAPP + Leachianone G <-> PPi + H+ + Sophoraflavanone G  (cytosol)
   Genes: 1600_._20_._peg_._1378

Naphthalene degradation
1. (2-naphthyl)methanol:NAD+ oxidoreductase (rxn04736_c), EC 1.1.1.1
   NAD + (2-Naphthyl)methanol <-> NADH + H+ + 2-Naphthaldehyde  (cytosol)
   Genes: 1600_._20_._peg_._560
2. 1-hydroxymethylnaphthalene:NAD+ oxidoreductase (rxn04726_c), EC 1.1.1.1
   NAD + 1-Naphthalenemethanol <-> NADH + H+ + 1-Naphthaldehyde  (cytosol)
   Genes: 1600_._20_._peg_._560

galactitol degradation
1. galactitol-1-phosphate:NAD+ oxidoreductase (rxn03489_c), EC 1.1.1.251
   NAD + Galactitol 1-phosphate <-> NADH + L-Tagatose 6-phosphate  (cytosol)
   Genes: 1600_._20_._peg_._1343

ATP biosynthesis
1. F(1)-ATPase (rxn10042_c), EC 3.6.3.14, 7.1.2.2
   ADP [cytosol] + Phosphate [cytosol] + 4 H+ [extracellular] <-> H2O [cytosol] + ATP [cytosol] + 3 H+ [cytosol]
   Genes: 1600_._20_._peg_._366 and 1600_._20_._peg_._367 and 1600_._20_._peg_._368 and 1600_._20_._peg_._369 and 1600_._20_._peg_._370

D-Alanine metabolism
1. alanine racemase (rxn00283_c), EC 5.1.1.1
   L-Alanine <-> D-Alanine  (cytosol)
   Genes: 1600_._20_._peg_._1400 or 1600_._20_._peg_._849
2. D-AlanineD-Alanine ligase (ADP-forming) (rxn00851_c), EC 6.3.2.4
   ATP + 2 D-Alanine -> ADP + Phosphate + H+ + Ala-Ala  (cytosol)

Lipopolysaccharide biosynthesis
1. CTP:3-deoxy-D-manno-octulosonate cytidylyltransferase (rxn02405_c), EC 2.7.7.38
   CTP + KDO -> PPi + H+ + CMP-KDO  (cytosol)
   Genes: 1600_._20_._peg_._76

superpathway of methylglyoxal degradation
1. D-lactate dehydrogenase (rxn08783_c), EC 1.1.-.-, 1.1.2.4, 1.1.5.-
   D-Lactate + Ubiquinone-8 -> Pyruvate + Ubiquinol-8  (cytosol)
   Genes: 1600_._20_._peg_._1356 or 1600_._20_._peg_._306

Carotenoid biosynthesis
1. violaxanthin-neoxanthin isomerase (epoxide-opening) (rxn04757_c), EC 5.3.99.9
   Violaxanthin <-> Neoxanthin  (cytosol)
   Genes: 1600_._20_._peg_._1261 or 1600_._20_._peg_._30
2. violaxanthin-neoxanthin isomerase (epoxide-opening) (rxn04760_c), EC 5.3.99.9
   9'-cis-Neoxanthin <-> 9-cis-Violaxanthin  (cytosol)
   Genes: 1600_._20_._peg_._1261 or 1600_._20_._peg_._30

Cyanoamino acid metabolism
1. (Z)-phenylacetaldehyde-oxime hydro-lyase (rxn07454_c), EC 4.99.1.7
   (Z)-Phenylacetaldehyde oxime <-> H2O + Benzyl cyanide  (cytosol)
   Genes: 1600_._20_._peg_._1400

Metabolism of xenobiotics by cytochrome P450
1. Trichloroethanol:NAD+ oxidoreductase (rxn04908_c), EC 1.1.1.1
   NADH + H+ + Chloral hydrate <-> H2O + NAD + Trichloroethanol  (cytosol)
   Genes: 1600_._20_._peg_._560

Glycerolipid metabolism
1. ATP:glycerol 3-phosphotransferase (rxn00615_c), EC 2.7.1.30
   ATP + Glycerol <-> ADP + H+ + Glycerol-3-phosphate  (cytosol)
   Genes: 1600_._20_._peg_._311
2. Glycerol:NAD+ oxidoreductase (rxn00763_c), EC 1.1.1.-, 1.1.1.1, 1.1.1.21
   NAD + Glycerol <-> NADH + H+ + D-Glyceraldehyde  (cytosol)
   Genes: 1600_._20_._peg_._560

Ascorbate and aldarate metabolism
1. rxn07493 (rxn07493_c), EC 2.7.7.-, 2.7.7.69
   Phosphate + H+ + GDP-L-galactose <-> GDP + L-Galactose 1-phosphate  (cytosol)
   Genes: 1600_._20_._peg_._228

Glycosphingolipid biosynthesis - ganglio series
1. CMP-N-acetylneuraminate:alpha-N-acetylneuraminyl-2,3-beta-D-galactoside alpha-2,8-N-acetylneuraminyltransferase (rxn06735_c), EC 2.4.99.8
   CMP-N-acetylneuraminate + GM3 <-> CMP + H+ + GD3  (cytosol)
   Genes: 1600_._20_._peg_._586

Benzoate degradation
1. 4-Carboxymuconolactone carboxy-lyase (rxn02483_c), EC 4.1.1.44
   H+ + 4-Carboxymuconolactone -> CO2 + 3-oxoadipate-enol-lactone  (cytosol)
   Genes: 1600_._20_._peg_._911
2. 4-hydroxybenzoate,NADPH:oxygen oxidoreductase (1-hydroxylating, decarboxylating) (rxn00963_c), EC 1.14.13.64
   H2O + NADP + CO2 + Quinol -> NADPH + O2 + 2 H+ + 4-Hydroxybenzoate  (cytosol)

vicianin bioactivation
1. rxn02604 (rxn02604_c), EC 3.2.1.119
   Mandelonitrile + Vicianose <-> H2O + (R)-Vicianin  (cytosol)
   Genes: 1600_._20_._peg_._551

Drug metabolism - other enzymes
1. 5'-deoxy-5-fluorocytidine aminohydrolase (rxn11749_c), EC 3.5.4.5
   H2O + H+ + 5'-Deoxy-5-fluorocytidine <-> NH3 + Doxifluridine  (cytosol)
   Genes: 1600_._20_._peg_._589

C5-Branched dibasic acid metabolism
1. methyloxaloacetate carboxy-lyase (2-oxobutanoate-forming) (rxn00736_c), EC 4.1.1.3
   CO2 + 2-Oxobutyrate <-> H+ + Methyloxaloacetate  (cytosol)
   Genes: 1600_._20_._peg_._195

Tyrosine metabolism
1. 3,4-Dihydroxyphenylethyleneglycol:NAD+ oxidoreductase (rxn03333_c), EC 1.1.1.1
   NAD + 3,4-Dihydroxyphenylethyleneglycol <-> NADH + H+ + 3,4-Dihydroxymandelaldehyde  (cytosol)
   Genes: 1600_._20_._peg_._560

sedoheptulose bisphosphate bypass
1. ATP:Sedoheptulose 7-phosphate 1-phosphotransferase (rxn01343_c), EC 2.7.1.11
   ATP + Sedoheptulose7-phosphate <-> ADP + H+ + Sedoheptulose 1,7-bisphosphate  (cytosol)
   Genes: 1600_._20_._peg_._244 or (1600_._20_._peg_._94 or 1600_._20_._peg_._95)

pentose phosphate pathway (oxidative branch) I
1. D-glucose-6-phosphate:NADP+ 1-oxidoreductase (rxn00604_c), EC 1.1.1.363, 1.1.1.49
   NADP + D-glucose-6-phosphate <-> NADPH + H+ + 6-phospho-D-glucono-1-5-lactone  (cytosol)
   Genes: 1600_._20_._peg_._147

Folate biosynthesis
1. 7,8-dihydropteroate:L-glutamate ligase (ADP-forming) (rxn01603_c), EC 6.3.2.12, 6.3.2.17
   ATP + L-Glutamate + Dihydropteroate -> ADP + Phosphate + H+ + Dihydrofolate  (cytosol)
   Genes: 1600_._20_._peg_._385 and 1600_._20_._peg_._385
2. Tetrahydrofolate:L-glutamate gamma-ligase (ADP-forming) (rxn00689_c), EC 6.3.2.17
   ATP + L-Glutamate + Tetrahydrofolate -> ADP + Phosphate + H+ + THF-L-glutamate  (cytosol)
   Genes: 1600_._20_._peg_._385 and 1600_._20_._peg_._385

superpathway of pentose and pentitol degradation
1. D-Arabinonate hydro-lyase (rxn02172_c), EC 4.2.1.5
   D-Arabinonate <-> H2O + 2-Dehydro-3-deoxy-D-xylonate  (cytosol)
   Genes: 1600_._20_._peg_._1030

L-leucine degradation I
1. 4-methyl-2-oxopentanoate:NAD+ oxidoreductase (CoA-mehtylpropanoylating) (rxn01207_c), EC 1.2.1.25
   NAD + CoA + 4MOP -> NADH + CO2 + Isovaleryl-CoA  (cytosol)

poly(ribitol phosphate) wall teichoic acid biosynthesis I (B. subtilis)
1. UDP-N-acetyl-D-mannosamine:N-acetyl-beta-D-glucosaminyldiphosphoundecaprenol beta-1,4-N-acetylmannosaminyltransferase (rxn03852_c), EC 2.4.1.187
   UDP-N-acetyl-D-mannosamine + Undecaprenyl diphospho N-acetyl-glucosamine -> UDP + N-Acetyl-beta-D-mannosaminyl-1,4-N-acetyl-D- glucosaminyldiphosphoundecaprenol  (cytosol)

L-isoleucine degradation I
1. (S)-3-methyl-2-oxopentanoate:NAD+ 2-oxidoreductase (CoA-methylbutanoylating) (rxn02269_c), EC 1.2.1.-, 1.2.1.25
   NAD + CoA + 3MOP -> NADH + CO2 + 2-Methylbutyryl-CoA  (cytosol)

enterobacterial common antigen biosynthesis
1. UDP-N-acetyl-D-glucosamine:undecaprenyl-phosphate N-acetyl-D-glucosamine phosphotransferase (rxn08040_c), EC 2.7.8.33
   UDP-N-acetylglucosamine + Undecaprenylphosphate -> UMP + Undecaprenyl diphospho N-acetyl-glucosamine  (cytosol)

superpathway of chorismate metabolism
1. 1,4-dihydroxy-2-naphthoate octaprenyltransferase (rxn08333_c), EC 2.5.1.74
   1-4-Dihydroxy-2-naphthoate + Farnesylfarnesylgeraniol -> CO2 + PPi + 2-Demethylmenaquinol 8  (cytosol)

trehalose biosynthesis I
1. UDPglucose:D-glucose-6-phosphate 1-alpha-D-glucosyltransferase (rxn00605_c), EC 2.4.1.15
   UDP + Trehalose 6-phosphate -> UDP-glucose + D-glucose-6-phosphate  (cytosol)

superpathway of ergosterol biosynthesis I
1. Squalene synthase (rxn04147_c), EC 2.5.1.21
   NADP + 2 PPi + H+ + Supraene -> NADPH + 2 Farnesyldiphosphate  (cytosol)